Tyrosine metabolism in Enterococcus hirae
Subsystem of 1354.41 (emmamglass/PATHGENN), a genome-scale metabolic model of Enterococcus hirae. It holds 3 reactions and 5 genes.
The model file names no subsystems; reactions are grouped by the subsystem or pathway that their identifiers have in BiGG, VMH, KEGG or MetaCyc, so a group may be only a fragment of its pathway.
Gene identifiers with a prefix, such as glj:GKIL_0849, appear to be sequence matches in KEGG and can belong to other species.

- L-Tyrosine + H+ => Tyramine + CO2 in the cytosol. L Tyrosine Carboxy Lyase Tyramine Forming (EC 4.1.1.25, 4.1.1.28), encoded by glj:GKIL_0849.
- 3,4-Dihydroxymandelaldehyde + NADH + H+ <=> 3,4-Dihydroxyphenylethyleneglycol + NAD in the cytosol. 3,4-Dihydroxyphenylglycolaldehyde Reductase (EC 1.1.1.1), encoded by efc:EFAU004_00331 or reh:H16_B1699 or lros:LROSL1_0248 or ehr:EHR_03695.
- 2 p-hydroxyphenylpyruvate + O2 => 2 4-Hydroxyphenylacetate + 2 CO2 in the cytosol. 4-Hydroxyphenylpyruvate:oxygen oxidoreductase (decarboxylating) (EC 1.2.3.13), no gene assigned.